Path2Models BMID000000142708: Reactions with no subsystem (part 4 of 6)
Organism: Oligotropha carboxidovorans (strain ATCC 49405 / DSM 1227 / OM5)
780 reactions and 527 genes.

402. 3-methyl-2-oxobutanoate:NAD+ oxidoreductase (CoA-mehtylpropanoylating), EC 1.2.1.25
   CoA + 3-methyl-2-oxobutanoate + NAD(+) <-> NADH(2-) + CO(2) + isobutyryl-CoA  (intracellular)
   Genes: MetaCyc_GJPZ_1748_MONOMER

403. MNXR62640_i, EC 2.5.1.3
   2 H(+) + 2-Methyl-4-amino-5-hydroxymethylpyrimidine diphosphate + 2-(2-carboxy-4-methylthiazol-5-yl)ethyl phosphate <-> diphosphate(3-) + CO(2) + thiamine(1+) monophosphate(2-)  (intracellular)
   Genes: MetaCyc_GJPZ_803_MONOMER or MetaCyc_GJPZ_1062_MONOMER

404. MNXR22038_i
   H(+) + a reduced hydrogenase 3 + CO(2) <-> an oxidized hydrogenase 3 + formate  (intracellular)
   Genes: MetaCyc_GJPZ_2807_MONOMER

405. MNXR62576_i
   2 H(+) + a reduced hydrogenase 3 <-> an oxidized hydrogenase 3 + H2  (intracellular)

406. MNXR22864_i
   H2O + formyl-isoglutamine <-> formate + L-isoglutamine  (intracellular)

407. GTP 7,8-8,9-dihydrolase, EC 3.5.4.16
   H2O + GTP <-> H(+) + formate + 7,8-dihydroneopterin 3'-triphosphate(4-)  (intracellular)
   Genes: MetaCyc_GJPZ_263_MONOMER or MetaCyc_GJPZ_2378_MONOMER

408. MNXR63855_i, EC 2.8.3.16
   formate + oxalyl-CoA(5-) <-> oxalate(2-) + formyl-CoA  (intracellular)
   Genes: MetaCyc_GJPZ_1511_MONOMER or MetaCyc_GJPZ_2957_MONOMER

409. MNXR61948_i, EC 3.1.2.10
   H2O + formyl-CoA <-> H(+) + CoA + formate  (intracellular)

410. Formyl-L-methionyl peptide amidohydrolase, EC 3.5.1.88
   H2O + formyl-L-methionyl peptide <-> H(+) + formate + methionyl peptide  (intracellular)
   Genes: MetaCyc_GJPZ_600_MONOMER

411. MNXR61996_i, EC 2.3.1.-
   formate + propanoyl-CoA <-> CoA + 2-oxobutanoate  (intracellular)

412. glycinamide ribonucleotide transformylase, EC 2.1.2.-
   H(+) + N(2)-formyl-N(1)-(5-phospho-D-ribosyl)glycinamide(2-) + ADP + phosphate <-> ATP + formate + N(1)-(5-phospho-D-ribosyl)glycinamide(1-)  (intracellular)
   Genes: MetaCyc_GJPZ_1697_MONOMER

413. MNXR63351_i
   2 H(+) + H2O + dioxygen + 4-Imidazolone-5-propanoate <-> NH4(+) + formate + 4-oxoglutaramate  (intracellular)

414. MNXR24220_i, EC 1.7.2.2
   7 H(+) + nitrite + 6 a reduced cytochrome c552 <-> 6 an oxidized cytochrome c552 + NH4(+) + 2 H2O  (intracellular)

415. MNXR37222_i, EC 2.5.1.61
   4 H(+) + H2O + 4 porphobilinogen(1-) <-> 4 H(+) + 4 NH4(+) + hydroxymethylbilane  (intracellular)
   Genes: MetaCyc_GJPZ_974_MONOMER

416. MNXR32575_i, EC 4.2.1.75
   H2O + uroporphyrinogen III(8-) <-> hydroxymethylbilane  (intracellular)

417. RCH2NH2:oxygen oxidoreductase(deaminating)(flavin-containing), EC 1.4.3.10, 1.4.3.12, 1.4.3.21, 1.4.3.22, 1.4.3.4, 1.4.3.5, 1.4.3.8
   H2O + dioxygen + an alkylamine <-> H(+) + NH4(+) + hydrogen peroxide + aldehyde  (intracellular)
   Genes: MetaCyc_GJPZ_102_MONOMER or MetaCyc_GJPZ_218_MONOMER or MetaCyc_GJPZ_1396_MONOMER or MetaCyc_GJPZ_2340_MONOMER

418. 2-oxo-acid carboxy-lyase (aldehyde-forming), EC 4.1.1.1
   H(+) + a 2-oxocarboxylate <-> CO(2) + aldehyde  (intracellular)
   Genes: MetaCyc_GJPZ_345_MONOMER

419. MNXR20414_i, EC 1.3.8.6
   CO(2) + crotonoyl-CoA(4-) + a reduced electron-transfer flavoprotein <-> an oxidized electron-transfer flavoprotein + glutaryl-CoA(5-)  (intracellular)
   Genes: MetaCyc_GJPZ_1163_MONOMER

420. MNXR61857_i, EC 1.3.8.-
   an oxidized electron-transfer flavoprotein + a 2,3,4-saturated fatty acyl CoA <-> a reduced electron-transfer flavoprotein + a trans-2-enoyl-CoA  (intracellular)
   Genes: MetaCyc_GJPZ_1190_MONOMER or MetaCyc_GJPZ_1202_MONOMER or MetaCyc_GJPZ_1958_MONOMER or MetaCyc_GJPZ_2747_MONOMER

421. MNXR63112_i, EC 1.3.8.7
   an oxidized electron-transfer flavoprotein + decanoyl-CoA <-> a reduced electron-transfer flavoprotein + trans-dec-2-enoyl-CoA  (intracellular)
   Genes: MetaCyc_GJPZ_1190_MONOMER or MetaCyc_GJPZ_1202_MONOMER or MetaCyc_GJPZ_1958_MONOMER or MetaCyc_GJPZ_2747_MONOMER

422. MNXR62459_i, EC 1.3.8.7
   an oxidized electron-transfer flavoprotein + a medium-chain 2,3,4-saturated fatty acyl CoA <-> a reduced electron-transfer flavoprotein + a medium-chain trans-2,3-dehydroacyl-CoA  (intracellular)
   Genes: MetaCyc_GJPZ_1190_MONOMER or MetaCyc_GJPZ_1202_MONOMER or MetaCyc_GJPZ_1958_MONOMER or MetaCyc_GJPZ_2747_MONOMER

423. MNXR20413_i, EC 1.3.8.-
   an oxidized electron-transfer flavoprotein + glutaryl-CoA(5-) <-> a reduced electron-transfer flavoprotein + trans-glutaconyl-CoA  (intracellular)
   Genes: MetaCyc_GJPZ_1163_MONOMER

424. MNXR20180_i, EC 1.3.8.1
   crotonoyl-CoA(4-) + a reduced electron-transfer flavoprotein <-> an oxidized electron-transfer flavoprotein + butanoyl-CoA  (intracellular)

425. MNXR36760_i, EC 1.3.8.5
   an oxidized electron-transfer flavoprotein + 2-methylbutanoyl-CoA <-> a reduced electron-transfer flavoprotein + 2-methylbut-2-enoyl-CoA  (intracellular)

426. MNXR64201_i, EC 4.2.1.17
   H2O + 2-methylbut-2-enoyl-CoA <-> 2-methyl-3-hydroxybutyryl-CoA  (intracellular)
   Genes: MetaCyc_GJPZ_1189_MONOMER or MetaCyc_GJPZ_1295_MONOMER or MetaCyc_GJPZ_1371_MONOMER

427. MNXR61443_i, EC 1.1.1.178
   H(+) + NADH(2-) + 2-methylacetoacetyl-CoA(4-) <-> 2-methyl-3-hydroxybutyryl-CoA + NAD(+)  (intracellular)
   Genes: MetaCyc_GJPZ_404_MONOMER

428. MNXR26379_i, EC 1.17.1.4
   2 H(+) + NADH(2-) + urate <-> 9H-xanthine + H2O + NAD(+)  (intracellular)
   Genes: MetaCyc_GJPZ_752_MONOMER

429. MNXR64148_i, EC 1.2.1.-
   H2O + fatty aldehyde + NAD(+) <-> 2 H(+) + NADH(2-) + a straight chain 2,3,4-saturated fatty acid  (intracellular)
   Genes: MetaCyc_GJPZ_2863_MONOMER

430. MNXR64149_i, EC 6.2.1.-
   diphosphate(3-) + AMP + a straight chain 2,3,4-saturated fatty acyl CoA <-> CoA + ATP + a straight chain 2,3,4-saturated fatty acid  (intracellular)
   Genes: MetaCyc_GJPZ_766_MONOMER or MetaCyc_GJPZ_782_MONOMER or MetaCyc_GJPZ_1254_MONOMER

431. MNXR20704_i, EC 1.2.1.3
   H2O + octanal + NAD(+) <-> 2 H(+) + NADH(2-) + octanoate  (intracellular)
   Genes: MetaCyc_GJPZ_2863_MONOMER

432. MNXR63220_i, EC 1.2.1.3
   H2O + fatty aldehyde + NAD(+) <-> H(+) + NADH(2-) + fatty acid anion  (intracellular)
   Genes: MetaCyc_GJPZ_2863_MONOMER

433. Acyl phosphate phosphohydrolase, EC 3.6.1.7
   H(+) + fatty acid anion + phosphate <-> acyl monophosphate + H2O  (intracellular)
   Genes: MetaCyc_GJPZ_2270_MONOMER

434. Monocarboxylic acid amide amidohydrolase, EC 3.5.1.4
   H2O + monocarboxylic acid amide <-> H(+) + NH4(+) + fatty acid anion  (intracellular)
   Genes: MetaCyc_GJPZ_621_MONOMER or MetaCyc_GJPZ_664_MONOMER or MetaCyc_GJPZ_2261_MONOMER or MetaCyc_GJPZ_2736_MONOMER or MetaCyc_GJPZ_406_MONOMER

435. Acyl-CoA hydrolase, EC 3.1.2.18, 3.1.2.19, 3.1.2.20
   H2O + acyl-CoA <-> H(+) + CoA + fatty acid anion  (intracellular)
   Genes: MetaCyc_GJPZ_178_MONOMER

436. 2,3-diaminopropanoate ammonia-lyase (adding water; pyruvate-forming), EC 4.3.1.15
   H(+) + 3-amino-L-alanine + H2O <-> 2 NH4(+) + pyruvate  (intracellular)
   Genes: MetaCyc_GJPZ_761_MONOMER

437. R07641, EC 6.3.4.16, 6.3.5.5
   2 H(+) + carbamoyl phosphate(2-) + 2 ADP + phosphate <-> NH4(+) + 2 ATP + bicarbonate  (intracellular)
   Genes: MetaCyc_GJPZ_2831_MONOMER or MetaCyc_GJPZ_2834_MONOMER

438. MNXR6776_i, EC 4.1.1.31
   oxaloacetate + phosphate <-> bicarbonate + phosphoenolpyruvate  (intracellular)
   Genes: MetaCyc_GJPZ_2661_MONOMER

439. MNXR20175_i, EC 6.3.4.14
   H(+) + a carboxylated-biotinylated [BCCP dimer] + ADP + phosphate <-> ATP + bicarbonate + a biotinylated [BCCP dimer]  (intracellular)
   Genes: MetaCyc_GJPZ_2045_MONOMER

440. MNXR61852_i, EC 6.4.1.2
   H(+) + ADP + phosphate + malonyl-CoA <-> acetyl-CoA(4-) + ATP + bicarbonate  (intracellular)
   Genes: MetaCyc_GJPZ_55_MONOMER or MetaCyc_GJPZ_430_MONOMER

441. MNXR20687_i
   acetoacetate + L-3-aminobutanoyl-CoA(3-) <-> acetyl-CoA(4-) + (5S)-5-amino-3-oxohexanoic acid zwitterion  (intracellular)

442. MNXR63875_i, EC 6.4.1.2
   a biotinylated [BCCP dimer] + malonyl-CoA <-> a carboxylated-biotinylated [BCCP dimer] + acetyl-CoA(4-)  (intracellular)
   Genes: MetaCyc_GJPZ_55_MONOMER or MetaCyc_GJPZ_430_MONOMER

443. MNXR55828_i, EC 2.3.1.12
   (R)-dihydrolipoamide + acetyl-CoA(4-) <-> CoA + S-acetyldihydrolipoamide  (intracellular)
   Genes: MetaCyc_GJPZ_1749_MONOMER

444. MNXR24111_i, EC 2.3.1.12
   CoA + a [pyruvate dehydrogenase E2 protein] N6-S-acetyldihydrolipoyl-L-lysine <-> a [pyruvate dehydrogenase E2 protein] N6-dihydrolipoyl-L-lysine + acetyl-CoA(4-)  (intracellular)
   Genes: MetaCyc_GJPZ_1749_MONOMER

445. MNXR24110_i, EC 1.8.1.4
   H(+) + NADH(2-) + a [pyruvate dehydrogenase E2 protein] N6-lipoyl-L-lysine <-> a [pyruvate dehydrogenase E2 protein] N6-dihydrolipoyl-L-lysine + NAD(+)  (intracellular)
   Genes: MetaCyc_GJPZ_1752_MONOMER or MetaCyc_GJPZ_3357_MONOMER

446. RXN66-479
   phytenal: C20H38O + NAD(+) + H2O <-> phytenate: C20H37O2 + NADH(2-) + 2 H(+)  (intracellular)
   Genes: MetaCyc_GJPZ_2863_MONOMER

447. Dihydrolipoamide:NAD+ oxidoreductase, EC 1.8.1.4
   H(+) + NADH(2-) + lipoamide <-> (R)-dihydrolipoamide + NAD(+)  (intracellular)
   Genes: MetaCyc_GJPZ_1752_MONOMER or MetaCyc_GJPZ_3357_MONOMER

448. MNXR62414_i, EC 1.2.1.3
   2 H(+) + NADH(2-) + (2-trans-6-trans)-farnesoate <-> (2E,6E)-farnesal + H2O + NAD(+)  (intracellular)

449. MNXR22918_i, EC 1.8.1.4
   H(+) + NADH(2-) + an [apo BCAA dehydrogenase E2 protein] N6-lipoyl-L-lysine <-> an [apo BCAA dehydrogenase E2 protein] N6-dihydrolipoyl-L-lysine + NAD(+)  (intracellular)
   Genes: MetaCyc_GJPZ_1752_MONOMER or MetaCyc_GJPZ_3357_MONOMER

450. MNXR19382_i, EC 2.3.1.168
   isobutyryl-CoA + an [apo BCAA dehydrogenase E2 protein] N6-dihydrolipoyl-L-lysine <-> an [apo BCAA dehydrogenase E2 protein] N6-S-[2-methylpropanoyl]dihydrolipoyl-L-lysine + CoA  (intracellular)

451. MNXR61463_i, EC 1.2.4.4
   H(+) + 3-methyl-2-oxobutanoate + an [apo BCAA dehydrogenase E2 protein] N6-lipoyl-L-lysine <-> an [apo BCAA dehydrogenase E2 protein] N6-S-[2-methylpropanoyl]dihydrolipoyl-L-lysine + CO(2)  (intracellular)

452. MNXR20554_i, EC 1.2.4.4
   (S)-3-methyl-2-oxovalerate + an [apo BCAA dehydrogenase E2 protein] N6-lipoyl-L-lysine <-> [lipoamide acyltransferase] N6-S-[2-methylbutanoyl]dihydrolipoyl-L-lysine + CO(2)  (intracellular)

453. MNXR37192_i, EC 2.3.1.168
   2-methylbutanoyl-CoA + an [apo BCAA dehydrogenase E2 protein] N6-dihydrolipoyl-L-lysine <-> [lipoamide acyltransferase] N6-S-[2-methylbutanoyl]dihydrolipoyl-L-lysine + CoA  (intracellular)

454. (S)-3-methyl-2-oxopentanoate:NAD+ 2-oxidoreductase (CoA-methylbutanoylating), EC 1.2.1.-, 1.2.1.25
   CoA + (S)-3-methyl-2-oxovalerate + NAD(+) <-> NADH(2-) + CO(2) + 2-methylbutanoyl-CoA  (intracellular)
   Genes: MetaCyc_GJPZ_3357_MONOMER

455. R03758, EC 1.1.1.103
   2 H(+) + L-2-amino-3-oxobutanoate <-> ammonioacetone + CO(2)  (intracellular)

456. MNXR24112_i, EC 1.2.4.1
   H(+) + pyruvate + a [pyruvate dehydrogenase E2 protein] N6-lipoyl-L-lysine <-> CO(2) + a [pyruvate dehydrogenase E2 protein] N6-S-acetyldihydrolipoyl-L-lysine  (intracellular)
   Genes: MetaCyc_GJPZ_1747_MONOMER or MetaCyc_GJPZ_1748_MONOMER

457. MNXR62612_i
   Thiamine diphosphate + a [pyruvate dehydrogenase E2 protein] N6-S-acetyldihydrolipoyl-L-lysine <-> a [pyruvate dehydrogenase E2 protein] N6-lipoyl-L-lysine + 2-Hydroxyethyl-ThPP  (intracellular)
   Genes: MetaCyc_GJPZ_1747_MONOMER or MetaCyc_GJPZ_1748_MONOMER

458. 2-Acetolactate pyruvate-lyase (carboxylating), EC 2.2.1.6
   pyruvate + 2-Hydroxyethyl-ThPP <-> H(+) + 2-acetyllactate + Thiamine diphosphate  (intracellular)
   Genes: OCA5_c26830 or OCA5_c26840

459. pyruvate carboxy-lyase (acetaldehyde-forming), EC 4.1.1.1, 4.1.1.7, 4.1.1.72, 4.1.1.74, 4.1.1.82
   H(+) + pyruvate <-> CO(2) + acetaldehyde  (intracellular)
   Genes: MetaCyc_GJPZ_345_MONOMER

460. MNXR1047_i, EC 1.11.1.6
   2 H2O + acetaldehyde <-> hydrogen peroxide + ethanol  (intracellular)
   Genes: MetaCyc_GJPZ_34_MONOMER

461. MNXR62057_i, EC 4.1.1.8
   H(+) + oxalyl-CoA(5-) <-> CO(2) + formyl-CoA  (intracellular)
   Genes: MetaCyc_GJPZ_1510_MONOMER

462. 4-(phosphonooxy)threonine:NAD oxidoreductase, EC 1.1.1.262
   NADH(2-) + 3-ammonio-2-oxopropyl phosphate(1-) + CO(2) <-> 4-(phosphonooxy)-L-threonine + NAD(+)  (intracellular)
   Genes: MetaCyc_GJPZ_1686_MONOMER

463. MNXR64144_i, EC 1.2.1.-
   H2O + fatty aldehyde + NAD(+) <-> 2 H(+) + NADH(2-) + a 2,3,4-saturated fatty acid  (intracellular)

464. MNXR61858_i, EC 6.2.1.3
   diphosphate(3-) + AMP + a 2,3,4-saturated fatty acyl CoA <-> CoA + ATP + a 2,3,4-saturated fatty acid  (intracellular)
   Genes: MetaCyc_GJPZ_766_MONOMER or MetaCyc_GJPZ_782_MONOMER or MetaCyc_GJPZ_1254_MONOMER or MetaCyc_GJPZ_236_MONOMER or MetaCyc_GJPZ_743_MONOMER or MetaCyc_GJPZ_1269_MONOMER or MetaCyc_GJPZ_1297_MONOMER or MetaCyc_GJPZ_2668_MONOMER

465. MNXR64197_i, EC 3.1.2.2
   H2O + a 2,3,4-saturated fatty acyl CoA <-> H(+) + CoA + a 2,3,4-saturated fatty acid  (intracellular)

466. MNXR22917_i, EC 1.8.1.4
   H(+) + NADH(2-) + a [2-oxoglutarate dehydrogenase E2 protein] N6-lipoyl-L-lysine <-> a [2-oxoglutarate dehydrogenase E2 protein] N6-dihydrolipoyl-L-lysine + NAD(+)  (intracellular)
   Genes: MetaCyc_GJPZ_1752_MONOMER or MetaCyc_GJPZ_3357_MONOMER

467. MNXR61473_i, EC 1.8.1.4
   H(+) + NADH(2-) + a [lipoyl-carrier protein] N6-lipoyl-L-lysine <-> a [lipoyl-carrier protein] N6-dihydrolipoyl-L-lysine + NAD(+)  (intracellular)
   Genes: MetaCyc_GJPZ_1752_MONOMER or MetaCyc_GJPZ_3357_MONOMER

468. MNXR24001_i, EC 1.2.1.3
   H2O + NAD(+) + 3-dimethylsulfoniopropionaldehyde <-> 2 H(+) + NADH(2-) + S,S-dimethyl-beta-propiothetin  (intracellular)
   Genes: MetaCyc_GJPZ_2863_MONOMER

469. MNXR22555_i, EC 1.2.1.3
   H2O + D-glyceraldehyde 3-phosphate + NAD(+) <-> 2 H(+) + NADH(2-) + 3-phospho-D-glycerate  (intracellular)
   Genes: MetaCyc_GJPZ_2863_MONOMER

470. MNXR61936_i, EC 1.3.1.76
   2 H(+) + NADH(2-) + sirohydrochlorin <-> H(+) + precorrin-2(7-) + NAD(+)  (intracellular)
   Genes: MetaCyc_GJPZ_733_MONOMER

471. MNXR62675_i, EC 1.2.1.-
   H(+) + NADH(2-) + propanoyl-CoA <-> CoA + NAD(+) + propanal  (intracellular)
   Genes: MetaCyc_GJPZ_1334_MONOMER

472. MNXR62610_i, EC 1.1.1.35
   H(+) + NADH(2-) + 3-oxodecanoyl-CoA <-> (S)-3-hydroxydecanoyl-CoA + NAD(+)  (intracellular)
   Genes: MetaCyc_GJPZ_2745_MONOMER

473. MNXR62629_i, EC 1.1.1.35
   H(+) + NADH(2-) + 3-oxohexanoyl-CoA <-> (S)-3-hydroxyhexanoyl-CoA + NAD(+)  (intracellular)
   Genes: MetaCyc_GJPZ_2745_MONOMER

474. MNXR22092_i, EC 1.18.1.3
   H(+) + a reduced 2[4Fe-4s] ferredoxin + NAD(+) <-> NADH(2-) + an oxidized 2[4Fe-4s] ferredoxin  (intracellular)
   Genes: MetaCyc_GJPZ_264_MONOMER

475. MNXR21331_i, EC 1.1.1.35
   H(+) + NADH(2-) + 4-hydroxybenzoyl-acetyl-CoA <-> 3-(4-hydroxyphenyl)-3-hydroxy-propionyl-CoA + NAD(+)  (intracellular)
   Genes: MetaCyc_GJPZ_2745_MONOMER

476. MNXR21330_i, EC 4.2.1.17
   H2O + 4-coumaroyl-CoA <-> 3-(4-hydroxyphenyl)-3-hydroxy-propionyl-CoA  (intracellular)
   Genes: MetaCyc_GJPZ_1189_MONOMER or MetaCyc_GJPZ_1295_MONOMER or MetaCyc_GJPZ_1371_MONOMER

477. MNXR20352_i, EC 1.18.1.3
   H(+) + 2 a reduced [2Fe-2S] ferredoxin + NAD(+) <-> NADH(2-) + 2 an oxidized [2Fe-2S] ferredoxin  (intracellular)
   Genes: MetaCyc_GJPZ_264_MONOMER

478. MNXR22345_i, EC 1.1.1.35
   H(+) + NADH(2-) + 3-[(3aS,4S,5R,7aS)-5-hydroxy-7a-methyl-1-oxo-octahydro-1H-inden-4-yl]-3-oxopropanoyl-CoA <-> NAD(+) + 3-[(3aS,4S,5R,7aS)-5-hydroxy-7a-methyl-1-oxo-octahydro-1H-inden-4-yl]-3-hydroxypropanoyl-CoA  (intracellular)
   Genes: MetaCyc_GJPZ_2745_MONOMER

479. MNXR22344_i, EC 4.2.1.-
   H2O + (2E)-3-[(3aS,4S,5R,7aS)-5-hydroxy-7a-methyl-1-oxo-octahydro-1H-inden-4-yl]prop-2-enoyl-CoA <-> 3-[(3aS,4S,5R,7aS)-5-hydroxy-7a-methyl-1-oxo-octahydro-1H-inden-4-yl]-3-hydroxypropanoyl-CoA  (intracellular)

480. MNXR22324_i, EC 1.1.1.35
   H(+) + NADH(2-) + 3,22-dioxochol-4-en-24-oyl-CoA <-> NAD(+) + 22-hydroxy-3-oxochol-4-en-24-oyl-CoA  (intracellular)
   Genes: MetaCyc_GJPZ_2745_MONOMER

481. MNXR22320_i, EC 1.1.1.35
   H(+) + NADH(2-) + 3,24-dioxocholest-4-en-26-oyl-CoA <-> NAD(+) + 24-hydroxy-3-oxocholest-4-en-26-oyl-CoA  (intracellular)
   Genes: MetaCyc_GJPZ_2745_MONOMER

482. FADH2:NAD+ oxidoreductase, EC 1.5.1.37, 1.5.1.45
   2 H(+) + NADH(2-) + FAD <-> H(+) + FADH2 + NAD(+)  (intracellular)

483. MNXR22348_i
   NADH(2-) + H2O <-> (6S)-6beta-hydroxy-1,4,5,6-tetrahydronicotinamide adenine dinucleotide  (intracellular)

484. MNXR22349_i
   NADH(2-) + H2O <-> (6R)-6beta-hydroxy-1,4,5,6-tetrahydronicotinamide adenine dinucleotide  (intracellular)

485. MNXR64010_i, EC 2.3.1.179
   a cis,cis-delta11,29-C48:2-[acp] + a malonyl-[acp] <-> a cis,cis-delta13,31-3-oxo-C50:2-[acp] + CO(2) + holo-[acyl-carrier protein]  (intracellular)
   Genes: MetaCyc_GJPZ_1556_MONOMER or MetaCyc_GJPZ_1570_MONOMER or MetaCyc_GJPZ_1677_MONOMER

486. MNXR38093_i, EC 2.3.1.191
   H(+) + UDP-2,3-bis(3-hydroxytetradecanoyl)-D-glucosamine(2-) + holo-[acyl-carrier protein] <-> UDP-3-O-[(3R)-3-hydroxytetradecanoyl]-D-glucosamine(1-) + an (3R)-3-hydroxymyristoyl-[acp]  (intracellular)
   Genes: MetaCyc_GJPZ_2059_MONOMER

487. MNXR23879_i, EC 4.2.1.59
   H2O + a trans tetradec-2-enoyl-[acp] <-> an (3R)-3-hydroxymyristoyl-[acp]  (intracellular)
   Genes: MetaCyc_GJPZ_2058_MONOMER

488. RXN3O-1803
   a palmitoyl-[acp] + a malonyl-[acp] <-> a 3-oxo-stearoyl-[acp] + CO(2) + holo-[acyl-carrier protein]  (intracellular)
   Genes: MetaCyc_GJPZ_36_MONOMER or MetaCyc_GJPZ_2142_MONOMER or MetaCyc_GJPZ_3204_MONOMER

489. MNXR63788_i, EC 2.3.1.41
   H(+) + a palmitoyl-[acp] + malonyl-CoA <-> a 3-oxo-stearoyl-[acp] + CoA + CO(2)  (intracellular)
   Genes: MetaCyc_GJPZ_36_MONOMER or MetaCyc_GJPZ_2142_MONOMER or MetaCyc_GJPZ_3204_MONOMER

490. MNXR64076_i, EC 2.3.1.179
   a cis,cis-delta15,27-C46:2-[acp] + a malonyl-[acp] <-> a cis,cis-delta17,29-3-oxo-C48:2-[acp] + CO(2) + holo-[acyl-carrier protein]  (intracellular)
   Genes: MetaCyc_GJPZ_1556_MONOMER or MetaCyc_GJPZ_1570_MONOMER or MetaCyc_GJPZ_1677_MONOMER

491. MNXR64048_i, EC 2.3.1.179
   a cis,cis-delta5,23-C42:2-[acp] + a malonyl-[acp] <-> a cis,cis-delta7,25-3-oxo-C44:2-[acp] + CO(2) + holo-[acyl-carrier protein]  (intracellular)
   Genes: MetaCyc_GJPZ_1556_MONOMER or MetaCyc_GJPZ_1570_MONOMER or MetaCyc_GJPZ_1677_MONOMER

492. MNXR64088_i, EC 2.3.1.179
   a cis,cis-delta5,17-C36:2-[acp] + a malonyl-[acp] <-> a cis,cis-delta7,19-3-oxo-C38:2-[acp] + CO(2) + holo-[acyl-carrier protein]  (intracellular)
   Genes: MetaCyc_GJPZ_1556_MONOMER or MetaCyc_GJPZ_1570_MONOMER or MetaCyc_GJPZ_1677_MONOMER

493. MNXR64071_i, EC 2.3.1.179
   a malonyl-[acp] + a cis,cis-delta19-37-C56:2-[acp] <-> a cis,cis-delta21,39-3-oxo-C58:2-[acp] + CO(2) + holo-[acyl-carrier protein]  (intracellular)
   Genes: MetaCyc_GJPZ_1556_MONOMER or MetaCyc_GJPZ_1570_MONOMER or MetaCyc_GJPZ_1677_MONOMER

494. MNXR64082_i, EC 2.3.1.179
   a cis,cis-delta11,29-3-oxo-C48:2-[acp] + CO(2) + holo-[acyl-carrier protein] <-> a cis,cis-delta9,27-C46:2-[acp] + a malonyl-[acp]  (intracellular)
   Genes: MetaCyc_GJPZ_1556_MONOMER or MetaCyc_GJPZ_1570_MONOMER or MetaCyc_GJPZ_1677_MONOMER

495. MNXR64033_i, EC 2.3.1.41
   a cis-delta7-C26:1-[acp] + a malonyl-[acp] <-> a cis-delta9-3-oxo-C28:1-[acp] + CO(2) + holo-[acyl-carrier protein]  (intracellular)
   Genes: MetaCyc_GJPZ_36_MONOMER or MetaCyc_GJPZ_2142_MONOMER or MetaCyc_GJPZ_3204_MONOMER

496. MNXR64069_i, EC 2.3.1.179
   a cis,cis-delta7,25-C44:2-[acp] + a malonyl-[acp] <-> a cis,cis-delta9,27-3-oxo-C46:2-[acp] + CO(2) + holo-[acyl-carrier protein]  (intracellular)
   Genes: MetaCyc_GJPZ_1556_MONOMER or MetaCyc_GJPZ_1570_MONOMER or MetaCyc_GJPZ_1677_MONOMER

497. MNXR64016_i, EC 2.3.1.179
   a cis,cis-delta13,31-C50:2-[acp] + a malonyl-[acp] <-> a cis,cis-delta15,33-3-oxo-C52:2-[acp] + CO(2) + holo-[acyl-carrier protein]  (intracellular)
   Genes: MetaCyc_GJPZ_1556_MONOMER or MetaCyc_GJPZ_1570_MONOMER or MetaCyc_GJPZ_1677_MONOMER

498. MNXR64070_i, EC 2.3.1.179
   a cis,cis-delta11,23-3-oxo-C42:2-[acp] + CO(2) + holo-[acyl-carrier protein] <-> a cis,cis-delta9,21-C40:2-[acp] + a malonyl-[acp]  (intracellular)
   Genes: MetaCyc_GJPZ_1556_MONOMER or MetaCyc_GJPZ_1570_MONOMER or MetaCyc_GJPZ_1677_MONOMER

499. MNXR64081_i, EC 2.3.1.179
   a cis,cis-delta3,21-C40:2-[acp] + a malonyl-[acp] <-> a cis,cis-delta5,23-3-oxo-C42:2-[acp] + CO(2) + holo-[acyl-carrier protein]  (intracellular)
   Genes: MetaCyc_GJPZ_1556_MONOMER or MetaCyc_GJPZ_1570_MONOMER or MetaCyc_GJPZ_1677_MONOMER

500. MNXR64084_i, EC 2.3.1.41
   a cis-delta15-C34:1-[acp] + a malonyl-[acp] <-> a cis-delta17-3-oxo-C36:1-[acp] + CO(2) + holo-[acyl-carrier protein]  (intracellular)
   Genes: MetaCyc_GJPZ_36_MONOMER or MetaCyc_GJPZ_2142_MONOMER or MetaCyc_GJPZ_3204_MONOMER

501. MNXR64090_i, EC 2.3.1.179
   a cis,cis-delta15,33-C52:2-[acp] + a malonyl-[acp] <-> a cis,cis-delta17,35-3-oxo-C54:2-[acp] + CO(2) + holo-[acyl-carrier protein]  (intracellular)
   Genes: MetaCyc_GJPZ_1556_MONOMER or MetaCyc_GJPZ_1570_MONOMER or MetaCyc_GJPZ_1677_MONOMER

502. MNXR64030_i, EC 2.3.1.179
   a cis,cis-delta3,15-C34:2-[acp] + a malonyl-[acp] <-> a cis,cis-delta5,17-3-oxo-C36:2-[acp] + CO(2) + holo-[acyl-carrier protein]  (intracellular)
   Genes: MetaCyc_GJPZ_1556_MONOMER or MetaCyc_GJPZ_1570_MONOMER or MetaCyc_GJPZ_1677_MONOMER

503. MNXR64046_i, EC 2.3.1.179
   a cis,cis-delta11,23-C42:2-[acp] + a malonyl-[acp] <-> a cis,cis-delta13,25-3-oxo-C44:2-[acp] + CO(2) + holo-[acyl-carrier protein]  (intracellular)
   Genes: MetaCyc_GJPZ_1556_MONOMER or MetaCyc_GJPZ_1570_MONOMER or MetaCyc_GJPZ_1677_MONOMER

504. MNXR37315_i, EC 2.3.1.41
   a 3-oxo-cis-Δ7-tetradecenoyl-[acp] + CO(2) + holo-[acyl-carrier protein] <-> a cis-Δ5-dodecenoyl-[acp] + a malonyl-[acp]  (intracellular)
   Genes: MetaCyc_GJPZ_36_MONOMER or MetaCyc_GJPZ_2142_MONOMER or MetaCyc_GJPZ_3204_MONOMER

505. MNXR24132_i, EC 1.3.1.10
   H(+) + a trans-Δ3-cis-Δ5-dodecenoyl-[acp] + NADPH <-> a cis-Δ5-dodecenoyl-[acp] + NADP(+)  (intracellular)

506. MNXR5632_i, EC 1.1.1.-, 1.1.1.42
   H(+) + oxalatosuccinate(3-) + NADPH <-> D-threo-isocitrate(3-) + NADP(+)  (intracellular)
   Genes: MetaCyc_GJPZ_2544_MONOMER

507. MNXR444_i, EC 4.2.1.3
   H2O + cis-aconitate(3-) <-> D-threo-isocitrate(3-)  (intracellular)
   Genes: MetaCyc_GJPZ_3371_MONOMER

508. RXN-14047
   citrate <-> D-threo-isocitrate(3-)  (intracellular)
   Genes: MetaCyc_GJPZ_3371_MONOMER

509. 2-dehydro-D-gluconate:NADP+ 2-oxidoreductase, EC 1.1.1.274
   H(+) + NADPH + 2,5-didehydro-D-gluconate <-> NADP(+) + 2-dehydro-D-gluconate  (intracellular)
   Genes: MetaCyc_GJPZ_2257_MONOMER

510. Hg:NADP+ oxidoreductase, EC 1.16.1.1
   H(+) + mercury(0) + NADP(+) <-> Hg(2+) + NADPH  (intracellular)
   Genes: MetaCyc_GJPZ_3465_MONOMER

511. MNXR9994_i, EC 1.1.1.201
   H(+) + 3alpha,12alpha-dihydroxy-7-oxo-5beta-cholanate + NADPH <-> 7-epicholate + NADP(+)  (intracellular)

512. 12beta-hydroxysteroid:NADP+ 12-oxidoreductase, EC 1.1.1.238
   H(+) + 3alpha,7alpha-dihydroxy-12-oxo-5beta-cholanate + NADPH <-> 3alpha,7alpha,12beta-trihydroxy-5beta-cholanate + NADP(+)  (intracellular)

513. NADPH:quinone oxidoreductase, EC 1.6.5.10, 1.6.5.2
   H(+) + a quinone + NADPH <-> a quinol + NADP(+)  (intracellular)
   Genes: MetaCyc_GJPZ_1143_MONOMER

514. MNXR37177_i, EC 1.1.5.4
   a quinone + (S)-malate <-> a quinol + oxaloacetate  (intracellular)
   Genes: MetaCyc_GJPZ_589_MONOMER

515. MNXR61478_i, EC 2.3.3.5
   H2O + oxaloacetate + propanoyl-CoA <-> H(+) + CoA + (2S,3S)-2-methylcitrate(3-)  (intracellular)
   Genes: MetaCyc_GJPZ_1023_MONOMER

516. MNXR33677_i, EC 4.2.1.79
   (Z)-but-2-ene-1,2,3-tricarboxylate + H2O <-> (2S,3S)-2-methylcitrate(3-)  (intracellular)
   Genes: MetaCyc_GJPZ_1022_MONOMER

517. MNXR20718_i, EC 1.-.-.-
   an oxidized nitroaromatic compound + NADPH <-> a reduced nitroaromatic compound + NADP(+)  (intracellular)
   Genes: MetaCyc_GJPZ_2386_MONOMER

518. NADPH2:quinone oxidoreductase, EC 1.6.5.5
   a quinone + NADPH <-> NADP(+) + semiquinone  (intracellular)
   Genes: MetaCyc_GJPZ_1143_MONOMER or MetaCyc_GJPZ_794_MONOMER or MetaCyc_GJPZ_1291_MONOMER or MetaCyc_GJPZ_1832_MONOMER

519. squalene synthase, EC 2.5.1.21
   H(+) + 2 Farnesyl diphosphate + NADPH <-> 2 diphosphate(3-) + squalene + NADP(+)  (intracellular)
   Genes: MetaCyc_GJPZ_1394_MONOMER or MetaCyc_GJPZ_1395_MONOMER or MetaCyc_GJPZ_1780_MONOMER

520. RXN-14014
   (4S)-4-hydroxy-2,3,4,5-tetrahydro-(2S)-dipicolinate + NADPH + H(+) <-> (S)-2,3,4,5-tetrahydrodipicolinate(2-) + NADP(+) + H2O  (intracellular)
   Genes: MetaCyc_GJPZ_109_MONOMER

521. MNXR64196_i, EC 2.3.1.117
   H2O + (S)-2,3,4,5-tetrahydrodipicolinate(2-) + succinyl-CoA <-> CoA + L-2-succinylamino-6-oxoheptanedioate(3-)  (intracellular)
   Genes: MetaCyc_GJPZ_605_MONOMER

522. MNXR63935_i, EC 2.5.1.75
   Dimethylallyl diphosphate + polynucleotide <-> diphosphate(3-) + a tRNA containing N6-dimethylallyladenosine  (intracellular)
   Genes: MetaCyc_GJPZ_2689_MONOMER

523. RXN66-483
   a 2-methyl branched 2,3,4-saturated fatty acid: + CoA + ATP <-> a 2-methyl branched 2,3,4-saturated fatty acyl-CoA: + diphosphate(3-) + AMP  (intracellular)
   Genes: MetaCyc_GJPZ_766_MONOMER or MetaCyc_GJPZ_782_MONOMER or MetaCyc_GJPZ_1254_MONOMER or MetaCyc_GJPZ_236_MONOMER or MetaCyc_GJPZ_743_MONOMER or MetaCyc_GJPZ_1269_MONOMER or MetaCyc_GJPZ_1297_MONOMER or MetaCyc_GJPZ_2668_MONOMER

524. MNXR2015_i, EC 6.2.1.3
   diphosphate(3-) + AMP + linoleoyl-CoA(4-) <-> CoA + linoleate + ATP  (intracellular)
   Genes: MetaCyc_GJPZ_766_MONOMER or MetaCyc_GJPZ_782_MONOMER or MetaCyc_GJPZ_1254_MONOMER or MetaCyc_GJPZ_236_MONOMER or MetaCyc_GJPZ_743_MONOMER or MetaCyc_GJPZ_1269_MONOMER or MetaCyc_GJPZ_1297_MONOMER or MetaCyc_GJPZ_2668_MONOMER

525. MNXR64141_i, EC 6.2.1.-
   diphosphate(3-) + AMP + a 3-methyl-branched 2,3,4-saturated fatty acyl-CoA <-> CoA + ATP + a 3-methyl-branched 2,3,4-saturated fatty acid  (intracellular)
   Genes: MetaCyc_GJPZ_766_MONOMER or MetaCyc_GJPZ_782_MONOMER or MetaCyc_GJPZ_1254_MONOMER or MetaCyc_GJPZ_236_MONOMER or MetaCyc_GJPZ_743_MONOMER or MetaCyc_GJPZ_1269_MONOMER or MetaCyc_GJPZ_1297_MONOMER or MetaCyc_GJPZ_2668_MONOMER